A KEGG organism pathway
Organism: Kitasatospora sp. NA04385 (Prokaryotes > Bacteria > Actinomycetota > Kitasatospora)
Genes are placed on KEGG's reference pathway by orthology. The organism may not use every step.
Only part of this genome's gene assignments is listed here.

Reactions
* L-Alanine <=> D-Alanine (R00401, EC 5.1.1.1). Catalysed by alanine racemase: alr (HUT16_13595).
* D-Glutamine => D-Glutamate. D-Glutamine + H2O <=> D-Glutamate + Ammonia (R01579, EC 3.5.1.2). Catalysed by glutaminase: HUT16_05190, glsA (HUT16_34545); phosphoribosylformylglycinamidine synthase subunit PurQ / glutaminase: purQ (HUT16_18005).
* LL-2,6-Diaminoheptanedioate <=> meso-2,6-Diaminoheptanedioate (R02735, EC 5.1.1.7). Catalysed by diaminopimelate epimerase: HUT16_24905.
* meso-2,6-Diaminoheptanedioate => L-Lysine. meso-2,6-Diaminoheptanedioate <=> L-Lysine + CO2 (R00451, EC 4.1.1.20). Catalysed by diaminopimelate decarboxylase: HUT16_20525.

Name of this pathway: D-Amino acid metabolism - Kitasatospora sp. NA04385
KEGG pathway kis00470
Class: Metabolism > Metabolism of other amino acids
